Purine metabolism in an organism or community that the file does not name (part 6 of 18)
Subsystem of irreversible_cochliobolus_maize_leaf_community (niazchebuet/mazie_CH), a genome-scale metabolic model of an organism or community that the file does not name. It holds 378 reactions and 425 genes.
The model file names no subsystems; reactions are grouped by the subsystem or pathway that their identifiers have in BiGG, VMH, KEGG or MetaCyc, so a group may be only a fragment of its pathway.

reaction | equation | compartment | EC | gene rule | PMID
R00086[v]: ATP phosphohydrolase | ATP [vacuole] + H+ [vacuole] + H2O [vacuole] → ADP [vacuole] + Orthophosphate [vacuole] + H+ [cytosol] | several | - | GRMZM2G027860 or GRMZM2G135236 or GRMZM2G027860 or GRMZM2G177107 or GRMZM2G027860 or GRMZM2G037335 or GRMZM2G027860 or GRMZM2G006894 or GRMZM2G027860 or GRMZM2G019404 or GRMZM2G027860 or GRMZM2G035520 or GRMZM2G027860 or GRMZM2G104325 or GRMZM2G027860 or GRMZM2G329636 or GRMZM2G027860 or GRMZM2G017305 or GRMZM2G027860 or AC220999.3_FG006 or GRMZM2G135236 or GRMZM2G177107 or GRMZM2G135236 or GRMZM2G037335 or GRMZM2G135236 or GRMZM2G006894 or GRMZM2G135236 or GRMZM2G019404 or GRMZM2G135236 or GRMZM2G035520 or GRMZM2G135236 or GRMZM2G104325 or GRMZM2G135236 or GRMZM2G329636 or GRMZM2G135236 or GRMZM2G017305 or GRMZM2G135236 or AC220999.3_FG006 or GRMZM2G177107 or GRMZM2G037335 or GRMZM2G177107 or GRMZM2G006894 or GRMZM2G177107 or GRMZM2G019404 or GRMZM2G177107 or GRMZM2G035520 or GRMZM2G177107 or GRMZM2G104325 or GRMZM2G177107 or GRMZM2G329636 or GRMZM2G177107 or GRMZM2G017305 or GRMZM2G177107 or AC220999.3_FG006 or GRMZM2G037335 or GRMZM2G006894 or GRMZM2G037335 or GRMZM2G019404 or GRMZM2G037335 or GRMZM2G035520 or GRMZM2G037335 or GRMZM2G104325 or GRMZM2G037335 or GRMZM2G329636 or GRMZM2G037335 or GRMZM2G017305 or GRMZM2G037335 or AC220999.3_FG006 or GRMZM2G006894 or GRMZM2G019404 or GRMZM2G006894 or GRMZM2G035520 or GRMZM2G006894 or GRMZM2G104325 or GRMZM2G006894 or GRMZM2G329636 or GRMZM2G006894 or GRMZM2G017305 or GRMZM2G006894 or AC220999.3_FG006 or GRMZM2G019404 or GRMZM2G035520 or GRMZM2G019404 or GRMZM2G104325 or GRMZM2G019404 or GRMZM2G329636 or GRMZM2G019404 or GRMZM2G017305 or GRMZM2G019404 or AC220999.3_FG006 or GRMZM2G035520 or GRMZM2G104325 or GRMZM2G035520 or GRMZM2G329636 or GRMZM2G035520 or GRMZM2G017305 or GRMZM2G035520 or AC220999.3_FG006 or GRMZM2G104325 or GRMZM2G329636 or GRMZM2G104325 or GRMZM2G017305 or GRMZM2G104325 or AC220999.3_FG006 or GRMZM2G329636 or GRMZM2G017305 or GRMZM2G329636 or AC220999.3_FG006 or GRMZM2G017305 or AC220999.3_FG006 or GRMZM2G145599 or GRMZM2G116858 or GRMZM2G073401 or GRMZM2G035063 or GRMZM2G073401 or GRMZM2G410812 or GRMZM2G035063 or GRMZM2G410812 or GRMZM2G027995 or (GRMZM2G038126 and GRMZM2G090904) or GRMZM5G836471 or GRMZM2G008622 or GRMZM2G006894 or GRMZM2G085236 or GRMZM2G148492 or GRMZM2G413774 or GRMZM2G149994 or GRMZM2G111462 or GRMZM2G125424 or GRMZM2G123922 or GRMZM2G455476 or GRMZM2G319138 or GRMZM5G845163 or GRMZM2G333183 or GRMZM2G165757 or GRMZM2G357034 or cip1 or GRMZM5G825266 or GRMZM2G081541 or GRMZM2G014282 or GRMZM2G012465 or GRMZM2G063060 or GRMZM2G361256 or GRMZM5G891159 or GRMZM2G131785 or GRMZM2G006178 or GRMZM2G162968 or GRMZM2G320206 or GRMZM2G131309 or GRMZM2G074037 or GRMZM2G076526 or GRMZM2G366146 or GRMZM2G036826 or GRMZM2G166889 or GRMZM2G113203 or GRMZM2G475360 or mrpa3 or GRMZM2G081573 or GRMZM5G874756 or GRMZM2G111511 or GRMZM2G143756 or GRMZM2G014089 or GRMZM2G004040 or GRMZM2G361066 or GRMZM2G400533 or GRMZM5G892675 or GRMZM2G096764 or GRMZM2G060045 or GRMZM2G474658 or GRMZM2G163658 or GRMZM2G157564 or GRMZM2G060824 or GRMZM2G451483 or GRMZM2G155746 or GRMZM2G082385 or GRMZM5G843537 or GRMZM2G153961 or GRMZM2G327032 or GRMZM2G142870 or GRMZM2G058491 or IDP88 or GRMZM2G119345 or GRMZM2G085111 or GRMZM2G113056 or GRMZM2G415529 or lon1 or GRMZM2G040079 or GRMZM2G096952 or GRMZM5G832772 or GRMZM2G355523 or GRMZM2G479906 or GRMZM2G334162 or GRMZM2G319125 or GRMZM5G868168 or GRMZM2G077361 or GRMZM5G817964 or mha1 or GRMZM2G018074 or hsp101 or GRMZM2G405052 or GRMZM2G036940 or AC188710.4_FGP006 or GRMZM2G032505 or GRMZM2G534116 or GRMZM2G029506 or GRMZM2G310144 or AC209050.3_FGP001 or GRMZM2G075584 or GRMZM2G126361 or GRMZM2G134749 or GRMZM2G453388 or GRMZM2G099619 or GRMZM2G013890 or GRMZM2G064603 or GRMZM2G027282 or GRMZM2G135291 or GRMZM2G072865 or GRMZM5G843192 or GRMZM2G172230 or GRMZM2G049021 or GRMZM2G060561 or GRMZM2G158136 or GRMZM2G432480 or GRMZM2G042758 or AC233949.1_FGP004 or GRMZM2G177314 or GRMZM2G072071 or GRMZM2G146034 or GRMZM2G003411 or GRMZM2G343139 or GRMZM2G046024 or GRMZM2G451792 or GRMZM2G075336 or GRMZM2G004748 or GRMZM2G163193 or GRMZM2G103186 or GRMZM2G091478 or GRMZM2G341058 or GRMZM2G031954 or GRMZM2G441722 or GRMZM2G139894 or GRMZM2G315264 or GRMZM2G421495 or GRMZM2G126453 or GRMZM2G308860 or GRMZM2G086730 or GRMZM2G066101 or GRMZM2G094490 or GRMZM2G143139 or GRMZM5G874955 or GRMZM2G463032 or GRMZM2G156069 or GRMZM2G349243 or AC233882.1_FGP003 or GRMZM5G833207 or GRMZM2G035276 or GRMZM2G025860 or GRMZM2G000614 or GRMZM2G049877 or GRMZM2G006452 or GRMZM2G432390 or GRMZM2G375807 or GRMZM2G074241 or GRMZM2G049351 or GRMZM5G874082 or GRMZM2G009464 or GRMZM2G035520 or GRMZM2G119894 or GRMZM2G118243 or GRMZM2G159307 or GRMZM2G018607 or GRMZM2G144821 or GRMZM2G052403 or GRMZM2G105570 or GRMZM2G116634 or GRMZM2G387383 or GRMZM2G157621 or GRMZM2G109527 or GRMZM2G167658 or GRMZM2G365957 or GRMZM2G001084 or GRMZM2G149567 or GRMZM2G388539 or GRMZM2G479018 or GRMZM2G177812 or GRMZM2G032218 or GRMZM2G084181 or GRMZM2G407032 or GRMZM2G329222 or GRMZM2G461593 or GRMZM5G851215 or GRMZM2G072850 or mha2 or GRMZM2G391815 or GRMZM2G135199 or GRMZM2G036765 or GRMZM2G430675 or GRMZM5G870629 or GRMZM2G142249 or GRMZM2G315375 or GRMZM2G416069 or GRMZM2G477872 or AC234203.1_FGP004 or GRMZM2G099542 or GRMZM2G143625 or GRMZM2G130121 or GRMZM2G042074 or GRMZM2G109121 or GRMZM2G320325 or GRMZM2G032936 or GRMZM2G054332 or GRMZM2G401769 or GRMZM5G813886 or GRMZM2G703490 or lpa1 or GRMZM2G008122 or GRMZM2G455557 or GRMZM2G148374 or GRMZM2G172183 or GRMZM2G068259 or GRMZM5G862663 or GRMZM2G157018 or GRMZM5G862663 or GRMZM5G825759 or GRMZM5G862663 or GRMZM2G000223 or GRMZM5G862663 or AC199911.5_FGP001 or GRMZM5G862663 or GRMZM2G398062 or GRMZM5G862663 or GRMZM2G059117 or GRMZM5G862663 or GRMZM2G078468 or GRMZM5G862663 or GRMZM2G326945 or GRMZM5G862663 or GRMZM2G008232 or GRMZM5G862663 or GRMZM2G158131 or GRMZM5G862663 or GRMZM2G158766 or GRMZM5G862663 or GRMZM2G063271 or GRMZM5G862663 or GRMZM2G319074 or GRMZM5G862663 or atpI or GRMZM5G862663 or atpB or GRMZM5G862663 or atp4 or GRMZM5G862663 or GRMZM2G036685 or GRMZM5G862663 or GRMZM2G079777 or GRMZM5G862663 or GRMZM2G305757 or GRMZM5G862663 or GRMZM2G359735 or GRMZM5G862663 or vpp1 or GRMZM5G862663 or GRMZM2G066111 or GRMZM5G862663 or atpH or GRMZM5G862663 or GRMZM2G109418 or GRMZM5G862663 or GRMZM2G470035 or GRMZM5G862663 or GRMZM2G094497 or GRMZM5G862663 or sal1 or GRMZM5G862663 or GRMZM2G080423 or GRMZM5G862663 or GRMZM2G321725 or GRMZM5G862663 or GRMZM2G048375 or GRMZM5G862663 or GRMZM2G391833 or GRMZM5G862663 or GRMZM2G021331 or GRMZM5G862663 or GRMZM2G150367 or GRMZM5G862663 or GRMZM2G372709 or GRMZM5G862663 or AC194341.4_FGP002 or GRMZM5G862663 or GRMZM2G157758 or GRMZM5G862663 or GRMZM5G867882 or GRMZM5G862663 or GRMZM2G030167 or GRMZM5G862663 or GRMZM2G070807 or GRMZM5G862663 or GRMZM5G898887 or GRMZM5G862663 or GRMZM2G354621 or GRMZM5G862663 or GRMZM2G354615 or GRMZM5G862663 or GRMZM2G138220 or GRMZM5G862663 or GRMZM2G048907 or GRMZM5G862663 or GRMZM2G019999 or GRMZM5G862663 or GRMZM5G893252 or GRMZM5G862663 or atp6 or GRMZM5G862663 or GRMZM2G332102 or GRMZM5G862663 or GRMZM2G701024 or GRMZM5G862663 or GRMZM2G181151 or GRMZM5G862663 or GRMZM2G701207 or GRMZM5G862663 or GRMZM2G062854 or GRMZM5G862663 or GRMZM2G401040 or GRMZM5G862663 or GRMZM2G128877 or GRMZM5G862663 or GRMZM2G391831 or GRMZM5G862663 or GRMZM2G364172 or GRMZM5G862663 or GRMZM2G118558 or GRMZM5G862663 or GRMZM2G156068 or GRMZM5G862663 or GRMZM2G042380 or GRMZM5G862663 or GRMZM2G025171 or GRMZM5G862663 or GRMZM2G114052 or GRMZM5G862663 or GRMZM2G421857 or GRMZM5G862663 or GRMZM2G470307 or GRMZM5G862663 or GRMZM2G078839 or GRMZM5G862663 or GRMZM2G028774 or GRMZM5G862663 or GRMZM2G016068 or GRMZM5G862663 or GRMZM2G069229 or GRMZM5G862663 or GRMZM2G041275 or GRMZM5G862663 or GRMZM2G070360 or GRMZM5G862663 or GRMZM2G052088 or GRMZM5G862663 or GRMZM2G042078 or GRMZM5G862663 or GRMZM2G143234 or GRMZM5G862663 or GRMZM2G143128 or GRMZM5G862663 or GRMZM2G011980 or GRMZM5G862663 or GRMZM2G449987 or GRMZM5G862663 or GRMZM2G021635 or GRMZM5G862663 or GRMZM2G154344 or GRMZM5G862663 or GRMZM2G100872 or GRMZM5G862663 or GRMZM2G015844 or GRMZM5G862663 or GRMZM2G171628 or GRMZM5G862663 or GRMZM2G336839 or GRMZM5G862663 or GRMZM2G429727 or GRMZM5G862663 or GRMZM2G163233 or GRMZM5G862663 or GRMZM2G146292 or GRMZM5G862663 or GRMZM2G331417 or GRMZM5G862663 or GRMZM2G367206 or GRMZM5G862663 or GRMZM2G319022 or GRMZM5G862663 or GRMZM2G069458 or GRMZM5G862663 or GRMZM2G009638 or GRMZM5G862663 or GRMZM2G086869 or GRMZM5G862663 or GRMZM2G045550 or GRMZM5G862663 or GRMZM2G041456 or GRMZM5G862663 or GRMZM2G475897 or GRMZM5G862663 or ndhK or GRMZM5G862663 or GRMZM2G448389 or GRMZM5G862663 or GRMZM2G093855 or GRMZM5G862663 or GRMZM2G131575 or GRMZM2G157018 or GRMZM5G825759 or GRMZM2G157018 or GRMZM2G000223 or GRMZM2G157018 or AC199911.5_FGP001 or GRMZM2G157018 or GRMZM2G398062 or GRMZM2G157018 or GRMZM2G059117 or GRMZM2G157018 or GRMZM2G078468 or GRMZM2G157018 or GRMZM2G326945 or GRMZM2G157018 or GRMZM2G008232 or GRMZM2G157018 or GRMZM2G158131 or GRMZM2G157018 or GRMZM2G158766 or GRMZM2G157018 or GRMZM2G063271 or GRMZM2G157018 or GRMZM2G319074 or GRMZM2G157018 or atpI or GRMZM2G157018 or atpB or GRMZM2G157018 or atp4 or GRMZM2G157018 or GRMZM2G036685 or GRMZM2G157018 or GRMZM2G079777 or GRMZM2G157018 or GRMZM2G305757 or GRMZM2G157018 or GRMZM2G359735 or GRMZM2G157018 or vpp1 or GRMZM2G157018 or GRMZM2G066111 or GRMZM2G157018 or atpH or GRMZM2G157018 or GRMZM2G109418 or GRMZM2G157018 or GRMZM2G470035 or GRMZM2G157018 or GRMZM2G094497 or GRMZM2G157018 or sal1 or GRMZM2G157018 or GRMZM2G080423 or GRMZM2G157018 or GRMZM2G321725 or GRMZM2G157018 or GRMZM2G048375 or GRMZM2G157018 or GRMZM2G391833 or GRMZM2G157018 or GRMZM2G021331 or GRMZM2G157018 or GRMZM2G150367 or GRMZM2G157018 or GRMZM2G372709 or GRMZM2G157018 or AC194341.4_FGP002 or GRMZM2G157018 or GRMZM2G157758 or GRMZM2G157018 or GRMZM5G867882 or GRMZM2G157018 or GRMZM2G030167 or GRMZM2G157018 or GRMZM2G070807 or GRMZM2G157018 or GRMZM5G898887 or GRMZM2G157018 or GRMZM2G354621 or GRMZM2G157018 or GRMZM2G354615 or GRMZM2G157018 or GRMZM2G138220 or GRMZM2G157018 or GRMZM2G048907 or GRMZM2G157018 or GRMZM2G019999 or GRMZM2G157018 or GRMZM5G893252 or GRMZM2G157018 or atp6 or GRMZM2G157018 or GRMZM2G332102 or GRMZM2G157018 or GRMZM2G701024 or GRMZM2G157018 or GRMZM2G181151 or GRMZM2G157018 or GRMZM2G701207 or GRMZM2G157018 or GRMZM2G062854 or GRMZM2G157018 or GRMZM2G401040 or GRMZM2G157018 or GRMZM2G128877 or GRMZM2G157018 or GRMZM2G391831 or GRMZM2G157018 or GRMZM2G364172 or GRMZM2G157018 or GRMZM2G118558 or GRMZM2G157018 or GRMZM2G156068 or GRMZM2G157018 or GRMZM2G042380 or GRMZM2G157018 or GRMZM2G025171 or GRMZM2G157018 or GRMZM2G114052 or GRMZM2G157018 or GRMZM2G421857 or GRMZM2G157018 or GRMZM2G470307 or GRMZM2G157018 or GRMZM2G078839 or GRMZM2G157018 or GRMZM2G028774 or GRMZM2G157018 or GRMZM2G016068 or GRMZM2G157018 or GRMZM2G069229 or GRMZM2G157018 or GRMZM2G041275 or GRMZM2G157018 or GRMZM2G070360 or GRMZM2G157018 or GRMZM2G052088 or GRMZM2G157018 or GRMZM2G042078 or GRMZM2G157018 or GRMZM2G143234 or GRMZM2G157018 or GRMZM2G143128 or GRMZM2G157018 or GRMZM2G011980 or GRMZM2G157018 or GRMZM2G449987 or GRMZM2G157018 or GRMZM2G021635 or GRMZM2G157018 or GRMZM2G154344 or GRMZM2G157018 or GRMZM2G100872 or GRMZM2G157018 or GRMZM2G015844 or GRMZM2G157018 or GRMZM2G171628 or GRMZM2G157018 or GRMZM2G336839 or GRMZM2G157018 or GRMZM2G429727 or GRMZM2G157018 or GRMZM2G163233 or GRMZM2G157018 or GRMZM2G146292 or GRMZM2G157018 or GRMZM2G331417 or GRMZM2G157018 or GRMZM2G367206 or GRMZM2G157018 or GRMZM2G319022 or GRMZM2G157018 or GRMZM2G069458 or GRMZM2G157018 or GRMZM2G009638 or GRMZM2G157018 or GRMZM2G086869 or GRMZM2G157018 or GRMZM2G045550 or GRMZM2G157018 or GRMZM2G041456 or GRMZM2G157018 or GRMZM2G475897 or GRMZM2G157018 or ndhK or GRMZM2G157018 or GRMZM2G448389 or GRMZM2G157018 or GRMZM2G093855 or GRMZM2G157018 or GRMZM2G131575 or GRMZM5G825759 or GRMZM2G000223 or GRMZM5G825759 or AC199911.5_FGP001 or GRMZM5G825759 or GRMZM2G398062 or GRMZM5G825759 or GRMZM2G059117 or GRMZM5G825759 or GRMZM2G078468 or GRMZM5G825759 or GRMZM2G326945 or GRMZM5G825759 or GRMZM2G008232 or GRMZM5G825759 or GRMZM2G158131 or GRMZM5G825759 or GRMZM2G158766 or GRMZM5G825759 or GRMZM2G063271 or GRMZM5G825759 or GRMZM2G319074 or GRMZM5G825759 or atpI or GRMZM5G825759 or atpB or GRMZM5G825759 or atp4 or GRMZM5G825759 or GRMZM2G036685 or GRMZM5G825759 or GRMZM2G079777 or GRMZM5G825759 or GRMZM2G305757 or GRMZM5G825759 or GRMZM2G359735 or GRMZM5G825759 or vpp1 or GRMZM5G825759 or GRMZM2G066111 or GRMZM5G825759 or atpH or GRMZM5G825759 or GRMZM2G109418 or GRMZM5G825759 or GRMZM2G470035 or GRMZM5G825759 or GRMZM2G094497 or GRMZM5G825759 or sal1 or GRMZM5G825759 or GRMZM2G080423 or GRMZM5G825759 or GRMZM2G321725 or GRMZM5G825759 or GRMZM2G048375 or GRMZM5G825759 or GRMZM2G391833 or GRMZM5G825759 or GRMZM2G021331 or GRMZM5G825759 or GRMZM2G150367 or GRMZM5G825759 or GRMZM2G372709 or GRMZM5G825759 or AC194341.4_FGP002 or GRMZM5G825759 or GRMZM2G157758 or GRMZM5G825759 or GRMZM5G867882 or GRMZM5G825759 or GRMZM2G030167 or GRMZM5G825759 or GRMZM2G070807 or GRMZM5G825759 or GRMZM5G898887 or GRMZM5G825759 or GRMZM2G354621 or GRMZM5G825759 or GRMZM2G354615 or GRMZM5G825759 or GRMZM2G138220 or GRMZM5G825759 or GRMZM2G048907 or GRMZM5G825759 or GRMZM2G019999 or GRMZM5G825759 or GRMZM5G893252 or GRMZM5G825759 or atp6 or GRMZM5G825759 or GRMZM2G332102 or GRMZM5G825759 or GRMZM2G701024 or GRMZM5G825759 or GRMZM2G181151 or GRMZM5G825759 or GRMZM2G701207 or GRMZM5G825759 or GRMZM2G062854 or GRMZM5G825759 or GRMZM2G401040 or GRMZM5G825759 or GRMZM2G128877 or GRMZM5G825759 or GRMZM2G391831 or GRMZM5G825759 or GRMZM2G364172 or GRMZM5G825759 or GRMZM2G118558 or GRMZM5G825759 or GRMZM2G156068 or GRMZM5G825759 or GRMZM2G042380 or GRMZM5G825759 or GRMZM2G025171 or GRMZM5G825759 or GRMZM2G114052 or GRMZM5G825759 or GRMZM2G421857 or GRMZM5G825759 or GRMZM2G470307 or GRMZM5G825759 or GRMZM2G078839 or GRMZM5G825759 or GRMZM2G028774 or GRMZM5G825759 or GRMZM2G016068 or GRMZM5G825759 or GRMZM2G069229 or GRMZM5G825759 or GRMZM2G041275 or GRMZM5G825759 or GRMZM2G070360 or GRMZM5G825759 or GRMZM2G052088 or GRMZM5G825759 or GRMZM2G042078 or GRMZM5G825759 or GRMZM2G143234 or GRMZM5G825759 or GRMZM2G143128 or GRMZM5G825759 or GRMZM2G011980 or GRMZM5G825759 or GRMZM2G449987 or GRMZM5G825759 or GRMZM2G021635 or GRMZM5G825759 or GRMZM2G154344 or GRMZM5G825759 or GRMZM2G100872 or GRMZM5G825759 or GRMZM2G015844 or GRMZM5G825759 or GRMZM2G171628 or GRMZM5G825759 or GRMZM2G336839 or GRMZM5G825759 or GRMZM2G429727 or GRMZM5G825759 or GRMZM2G163233 or GRMZM5G825759 or GRMZM2G146292 or GRMZM5G825759 or GRMZM2G331417 or GRMZM5G825759 or GRMZM2G367206 or GRMZM5G825759 or GRMZM2G319022 or GRMZM5G825759 or GRMZM2G069458 or GRMZM5G825759 or GRMZM2G009638 or GRMZM5G825759 or GRMZM2G086869 or GRMZM5G825759 or GRMZM2G045550 or GRMZM5G825759 or GRMZM2G041456 or GRMZM5G825759 or GRMZM2G475897 or GRMZM5G825759 or ndhK or GRMZM5G825759 or GRMZM2G448389 or GRMZM5G825759 or GRMZM2G093855 or GRMZM5G825759 or GRMZM2G131575 or GRMZM2G000223 or AC199911.5_FGP001 or GRMZM2G000223 or GRMZM2G398062 or GRMZM2G000223 or GRMZM2G059117 or GRMZM2G000223 or GRMZM2G078468 or GRMZM2G000223 or GRMZM2G326945 or GRMZM2G000223 or GRMZM2G008232 or GRMZM2G000223 or GRMZM2G158131 or GRMZM2G000223 or GRMZM2G158766 or GRMZM2G000223 or GRMZM2G063271 or GRMZM2G000223 or GRMZM2G319074 or GRMZM2G000223 or atpI or GRMZM2G000223 or atpB or GRMZM2G000223 or atp4 or GRMZM2G000223 or GRMZM2G036685 or GRMZM2G000223 or GRMZM2G079777 or GRMZM2G000223 or GRMZM2G305757 or GRMZM2G000223 or GRMZM2G359735 or GRMZM2G000223 or vpp1 or GRMZM2G000223 or GRMZM2G066111 or GRMZM2G000223 or atpH or GRMZM2G000223 or GRMZM2G109418 or GRMZM2G000223 or GRMZM2G470035 or GRMZM2G000223 or GRMZM2G094497 or GRMZM2G000223 or sal1 or GRMZM2G000223 or GRMZM2G080423 or GRMZM2G000223 or GRMZM2G321725 or GRMZM2G000223 or GRMZM2G048375 or GRMZM2G000223 or GRMZM2G391833 or GRMZM2G000223 or GRMZM2G021331 or GRMZM2G000223 or GRMZM2G150367 or GRMZM2G000223 or GRMZM2G372709 or GRMZM2G000223 or AC194341.4_FGP002 or GRMZM2G000223 or GRMZM2G157758 or GRMZM2G000223 or GRMZM5G867882 or GRMZM2G000223 or GRMZM2G030167 or GRMZM2G000223 or GRMZM2G070807 or GRMZM2G000223 or GRMZM5G898887 or GRMZM2G000223 or GRMZM2G354621 or GRMZM2G000223 or GRMZM2G354615 or GRMZM2G000223 or GRMZM2G138220 or GRMZM2G000223 or GRMZM2G048907 or GRMZM2G000223 or GRMZM2G019999 or GRMZM2G000223 or GRMZM5G893252 or GRMZM2G000223 or atp6 or GRMZM2G000223 or GRMZM2G332102 or GRMZM2G000223 or GRMZM2G701024 or GRMZM2G000223 or GRMZM2G181151 or GRMZM2G000223 or GRMZM2G701207 or GRMZM2G000223 or GRMZM2G062854 or GRMZM2G000223 or GRMZM2G401040 or GRMZM2G000223 or GRMZM2G128877 or GRMZM2G000223 or GRMZM2G391831 or GRMZM2G000223 or GRMZM2G364172 or GRMZM2G000223 or GRMZM2G118558 or GRMZM2G000223 or GRMZM2G156068 or GRMZM2G000223 or GRMZM2G042380 or GRMZM2G000223 or GRMZM2G025171 or GRMZM2G000223 or GRMZM2G114052 or GRMZM2G000223 or GRMZM2G421857 or GRMZM2G000223 or GRMZM2G470307 or GRMZM2G000223 or GRMZM2G078839 or GRMZM2G000223 or GRMZM2G028774 or GRMZM2G000223 or GRMZM2G016068 or GRMZM2G000223 or GRMZM2G069229 or GRMZM2G000223 or GRMZM2G041275 or GRMZM2G000223 or GRMZM2G070360 or GRMZM2G000223 or GRMZM2G052088 or GRMZM2G000223 or GRMZM2G042078 or GRMZM2G000223 or GRMZM2G143234 or GRMZM2G000223 or GRMZM2G143128 or GRMZM2G000223 or GRMZM2G011980 or GRMZM2G000223 or GRMZM2G449987 or GRMZM2G000223 or GRMZM2G021635 or GRMZM2G000223 or GRMZM2G154344 or GRMZM2G000223 or GRMZM2G100872 or GRMZM2G000223 or GRMZM2G015844 or GRMZM2G000223 or GRMZM2G171628 or GRMZM2G000223 or GRMZM2G336839 or GRMZM2G000223 or GRMZM2G429727 or GRMZM2G000223 or GRMZM2G163233 or GRMZM2G000223 or GRMZM2G146292 or GRMZM2G000223 or GRMZM2G331417 or GRMZM2G000223 or GRMZM2G367206 or GRMZM2G000223 or GRMZM2G319022 or GRMZM2G000223 or GRMZM2G069458 or GRMZM2G000223 or GRMZM2G009638 or GRMZM2G000223 or GRMZM2G086869 or GRMZM2G000223 or GRMZM2G045550 or GRMZM2G000223 or GRMZM2G041456 or GRMZM2G000223 or GRMZM2G475897 or GRMZM2G000223 or ndhK or GRMZM2G000223 or GRMZM2G448389 or GRMZM2G000223 or GRMZM2G093855 or GRMZM2G000223 or GRMZM2G131575 or AC199911.5_FGP001 or GRMZM2G398062 or AC199911.5_FGP001 or GRMZM2G059117 or AC199911.5_FGP001 or GRMZM2G078468 or AC199911.5_FGP001 or GRMZM2G326945 or AC199911.5_FGP001 or GRMZM2G008232 or AC199911.5_FGP001 or GRMZM2G158131 or AC199911.5_FGP001 or GRMZM2G158766 or AC199911.5_FGP001 or GRMZM2G063271 or AC199911.5_FGP001 or GRMZM2G319074 or AC199911.5_FGP001 or atpI or AC199911.5_FGP001 or atpB or AC199911.5_FGP001 or atp4 or AC199911.5_FGP001 or GRMZM2G036685 or AC199911.5_FGP001 or GRMZM2G079777 or AC199911.5_FGP001 or GRMZM2G305757 or AC199911.5_FGP001 or GRMZM2G359735 or AC199911.5_FGP001 or vpp1 or AC199911.5_FGP001 or GRMZM2G066111 or AC199911.5_FGP001 or atpH or AC199911.5_FGP001 or GRMZM2G109418 or AC199911.5_FGP001 or GRMZM2G470035 or AC199911.5_FGP001 or GRMZM2G094497 or AC199911.5_FGP001 or sal1 or AC199911.5_FGP001 or GRMZM2G080423 or AC199911.5_FGP001 or GRMZM2G321725 or AC199911.5_FGP001 or GRMZM2G048375 or AC199911.5_FGP001 or GRMZM2G391833 or AC199911.5_FGP001 or GRMZM2G021331 or AC199911.5_FGP001 or GRMZM2G150367 or AC199911.5_FGP001 or GRMZM2G372709 or AC199911.5_FGP001 or AC194341.4_FGP002 or AC199911.5_FGP001 or GRMZM2G157758 or AC199911.5_FGP001 or GRMZM5G867882 or AC199911.5_FGP001 or GRMZM2G030167 or AC199911.5_FGP001 or GRMZM2G070807 or AC199911.5_FGP001 or GRMZM5G898887 or AC199911.5_FGP001 or GRMZM2G354621 or AC199911.5_FGP001 or GRMZM2G354615 or AC199911.5_FGP001 or GRMZM2G138220 or AC199911.5_FGP001 or GRMZM2G048907 or AC199911.5_FGP001 or GRMZM2G019999 or AC199911.5_FGP001 or GRMZM5G893252 or AC199911.5_FGP001 or atp6 or AC199911.5_FGP001 or GRMZM2G332102 or AC199911.5_FGP001 or GRMZM2G701024 or AC199911.5_FGP001 or GRMZM2G181151 or AC199911.5_FGP001 or GRMZM2G701207 or AC199911.5_FGP001 or GRMZM2G062854 or AC199911.5_FGP001 or GRMZM2G401040 or AC199911.5_FGP001 or GRMZM2G128877 or AC199911.5_FGP001 or GRMZM2G391831 or AC199911.5_FGP001 or GRMZM2G364172 or AC199911.5_FGP001 or GRMZM2G118558 or AC199911.5_FGP001 or GRMZM2G156068 or AC199911.5_FGP001 or GRMZM2G042380 or AC199911.5_FGP001 or GRMZM2G025171 or AC199911.5_FGP001 or GRMZM2G114052 or AC199911.5_FGP001 or GRMZM2G421857 or AC199911.5_FGP001 or GRMZM2G470307 or AC199911.5_FGP001 or GRMZM2G078839 or AC199911.5_FGP001 or GRMZM2G028774 or AC199911.5_FGP001 or GRMZM2G016068 or AC199911.5_FGP001 or GRMZM2G069229 or AC199911.5_FGP001 or GRMZM2G041275 or AC199911.5_FGP001 or GRMZM2G070360 or AC199911.5_FGP001 or GRMZM2G052088 or AC199911.5_FGP001 or GRMZM2G042078 or AC199911.5_FGP001 or GRMZM2G143234 or AC199911.5_FGP001 or GRMZM2G143128 or AC199911.5_FGP001 or GRMZM2G011980 or AC199911.5_FGP001 or GRMZM2G449987 or AC199911.5_FGP001 or GRMZM2G021635 or AC199911.5_FGP001 or GRMZM2G154344 or AC199911.5_FGP001 or GRMZM2G100872 or AC199911.5_FGP001 or GRMZM2G015844 or AC199911.5_FGP001 or GRMZM2G171628 or AC199911.5_FGP001 or GRMZM2G336839 or AC199911.5_FGP001 or GRMZM2G429727 or AC199911.5_FGP001 or GRMZM2G163233 or AC199911.5_FGP001 or GRMZM2G146292 or AC199911.5_FGP001 or GRMZM2G331417 or AC199911.5_FGP001 or GRMZM2G367206 or AC199911.5_FGP001 or GRMZM2G319022 or AC199911.5_FGP001 or GRMZM2G069458 or AC199911.5_FGP001 or GRMZM2G009638 or AC199911.5_FGP001 or GRMZM2G086869 or AC199911.5_FGP001 or GRMZM2G045550 or AC199911.5_FGP001 or GRMZM2G041456 or AC199911.5_FGP001 or GRMZM2G475897 or AC199911.5_FGP001 or ndhK or AC199911.5_FGP001 or GRMZM2G448389 or AC199911.5_FGP001 or GRMZM2G093855 or AC199911.5_FGP001 or GRMZM2G131575 or GRMZM2G398062 or GRMZM2G059117 or GRMZM2G398062 or GRMZM2G078468 or GRMZM2G398062 or GRMZM2G326945 or GRMZM2G398062 or GRMZM2G008232 or GRMZM2G398062 or GRMZM2G158131 or GRMZM2G398062 or GRMZM2G158766 or GRMZM2G398062 or GRMZM2G063271 or GRMZM2G398062 or GRMZM2G319074 or GRMZM2G398062 or atpI or GRMZM2G398062 or atpB or GRMZM2G398062 or atp4 or GRMZM2G398062 or GRMZM2G036685 or GRMZM2G398062 or GRMZM2G079777 or GRMZM2G398062 or GRMZM2G305757 or GRMZM2G398062 or GRMZM2G359735 or GRMZM2G398062 or vpp1 or GRMZM2G398062 or GRMZM2G066111 or GRMZM2G398062 or atpH or GRMZM2G398062 or GRMZM2G109418 or GRMZM2G398062 or GRMZM2G470035 or GRMZM2G398062 or GRMZM2G094497 or GRMZM2G398062 or sal1 or GRMZM2G398062 or GRMZM2G080423 or GRMZM2G398062 or GRMZM2G321725 or GRMZM2G398062 or GRMZM2G048375 or GRMZM2G398062 or GRMZM2G391833 or GRMZM2G398062 or GRMZM2G021331 or GRMZM2G398062 or GRMZM2G150367 or GRMZM2G398062 or GRMZM2G372709 or GRMZM2G398062 or AC194341.4_FGP002 or GRMZM2G398062 or GRMZM2G157758 or GRMZM2G398062 or GRMZM5G867882 or GRMZM2G398062 or GRMZM2G030167 or GRMZM2G398062 or GRMZM2G070807 or GRMZM2G398062 or GRMZM5G898887 or GRMZM2G398062 or GRMZM2G354621 or GRMZM2G398062 or GRMZM2G354615 or GRMZM2G398062 or GRMZM2G138220 or GRMZM2G398062 or GRMZM2G048907 or GRMZM2G398062 or GRMZM2G019999 or GRMZM2G398062 or GRMZM5G893252 or GRMZM2G398062 or atp6 or GRMZM2G398062 or GRMZM2G332102 or GRMZM2G398062 or GRMZM2G701024 or GRMZM2G398062 or GRMZM2G181151 or GRMZM2G398062 or GRMZM2G701207 or GRMZM2G398062 or GRMZM2G062854 or GRMZM2G398062 or GRMZM2G401040 or GRMZM2G398062 or GRMZM2G128877 or GRMZM2G398062 or GRMZM2G391831 or GRMZM2G398062 or GRMZM2G364172 or GRMZM2G398062 or GRMZM2G118558 or GRMZM2G398062 or GRMZM2G156068 or GRMZM2G398062 or GRMZM2G042380 or GRMZM2G398062 or GRMZM2G025171 or GRMZM2G398062 or GRMZM2G114052 or GRMZM2G398062 or GRMZM2G421857 or GRMZM2G398062 or GRMZM2G470307 or GRMZM2G398062 or GRMZM2G078839 or GRMZM2G398062 or GRMZM2G028774 or GRMZM2G398062 or GRMZM2G016068 or GRMZM2G398062 or GRMZM2G069229 or GRMZM2G398062 or GRMZM2G041275 or GRMZM2G398062 or GRMZM2G070360 or GRMZM2G398062 or GRMZM2G052088 or GRMZM2G398062 or GRMZM2G042078 or GRMZM2G398062 or GRMZM2G143234 or GRMZM2G398062 or GRMZM2G143128 or GRMZM2G398062 or GRMZM2G011980 or GRMZM2G398062 or GRMZM2G449987 or GRMZM2G398062 or GRMZM2G021635 or GRMZM2G398062 or GRMZM2G154344 or GRMZM2G398062 or GRMZM2G100872 or GRMZM2G398062 or GRMZM2G015844 or GRMZM2G398062 or GRMZM2G171628 or GRMZM2G398062 or GRMZM2G336839 or GRMZM2G398062 or GRMZM2G429727 or GRMZM2G398062 or GRMZM2G163233 or GRMZM2G398062 or GRMZM2G146292 or GRMZM2G398062 or GRMZM2G331417 or GRMZM2G398062 or GRMZM2G367206 or GRMZM2G398062 or GRMZM2G319022 or GRMZM2G398062 or GRMZM2G069458 or GRMZM2G398062 or GRMZM2G009638 or GRMZM2G398062 or GRMZM2G086869 or GRMZM2G398062 or GRMZM2G045550 or GRMZM2G398062 or GRMZM2G041456 or GRMZM2G398062 or GRMZM2G475897 or GRMZM2G398062 or ndhK or GRMZM2G398062 or GRMZM2G448389 or GRMZM2G398062 or GRMZM2G093855 or GRMZM2G398062 or GRMZM2G131575 or GRMZM2G059117 or GRMZM2G078468 or GRMZM2G059117 or GRMZM2G326945 or GRMZM2G059117 or GRMZM2G008232 or GRMZM2G059117 or GRMZM2G158131 or GRMZM2G059117 or GRMZM2G158766 or GRMZM2G059117 or GRMZM2G063271 or GRMZM2G059117 or GRMZM2G319074 or GRMZM2G059117 or atpI or GRMZM2G059117 or atpB or GRMZM2G059117 or atp4 or GRMZM2G059117 or GRMZM2G036685 or GRMZM2G059117 or GRMZM2G079777 or GRMZM2G059117 or GRMZM2G305757 or GRMZM2G059117 or GRMZM2G359735 or GRMZM2G059117 or vpp1 or GRMZM2G059117 or GRMZM2G066111 or GRMZM2G059117 or atpH or GRMZM2G059117 or GRMZM2G109418 or GRMZM2G059117 or GRMZM2G470035 or GRMZM2G059117 or GRMZM2G094497 or GRMZM2G059117 or sal1 or GRMZM2G059117 or GRMZM2G080423 or GRMZM2G059117 or GRMZM2G321725 or GRMZM2G059117 or GRMZM2G048375 or GRMZM2G059117 or GRMZM2G391833 or GRMZM2G059117 or GRMZM2G021331 or GRMZM2G059117 or GRMZM2G150367 or GRMZM2G059117 or GRMZM2G372709 or GRMZM2G059117 or AC194341.4_FGP002 or GRMZM2G059117 or GRMZM2G157758 or GRMZM2G059117 or GRMZM5G867882 or GRMZM2G059117 or GRMZM2G030167 or GRMZM2G059117 or GRMZM2G070807 or GRMZM2G059117 or GRMZM5G898887 or GRMZM2G059117 or GRMZM2G354621 or GRMZM2G059117 or GRMZM2G354615 or GRMZM2G059117 or GRMZM2G138220 or GRMZM2G059117 or GRMZM2G048907 or GRMZM2G059117 or GRMZM2G019999 or GRMZM2G059117 or GRMZM5G893252 or GRMZM2G059117 or atp6 or GRMZM2G059117 or GRMZM2G332102 or GRMZM2G059117 or GRMZM2G701024 or GRMZM2G059117 or GRMZM2G181151 or GRMZM2G059117 or GRMZM2G701207 or GRMZM2G059117 or GRMZM2G062854 or GRMZM2G059117 or GRMZM2G401040 or GRMZM2G059117 or GRMZM2G128877 or GRMZM2G059117 or GRMZM2G391831 or GRMZM2G059117 or GRMZM2G364172 or GRMZM2G059117 or GRMZM2G118558 or GRMZM2G059117 or GRMZM2G156068 or GRMZM2G059117 or GRMZM2G042380 or GRMZM2G059117 or GRMZM2G025171 or GRMZM2G059117 or GRMZM2G114052 or GRMZM2G059117 or GRMZM2G421857 or GRMZM2G059117 or GRMZM2G470307 or GRMZM2G059117 or GRMZM2G078839 or GRMZM2G059117 or GRMZM2G028774 or GRMZM2G059117 or GRMZM2G016068 or GRMZM2G059117 or GRMZM2G069229 or GRMZM2G059117 or GRMZM2G041275 or GRMZM2G059117 or GRMZM2G070360 or GRMZM2G059117 or GRMZM2G052088 or GRMZM2G059117 or GRMZM2G042078 or GRMZM2G059117 or GRMZM2G143234 or GRMZM2G059117 or GRMZM2G143128 or GRMZM2G059117 or GRMZM2G011980 or GRMZM2G059117 or GRMZM2G449987 or GRMZM2G059117 or GRMZM2G021635 or GRMZM2G059117 or GRMZM2G154344 or GRMZM2G059117 or GRMZM2G100872 or GRMZM2G059117 or GRMZM2G015844 or GRMZM2G059117 or GRMZM2G171628 or GRMZM2G059117 or GRMZM2G336839 or GRMZM2G059117 or GRMZM2G429727 or GRMZM2G059117 or GRMZM2G163233 or GRMZM2G059117 or GRMZM2G146292 or GRMZM2G059117 or GRMZM2G331417 or GRMZM2G059117 or GRMZM2G367206 or GRMZM2G059117 or GRMZM2G319022 or GRMZM2G059117 or GRMZM2G069458 or GRMZM2G059117 or GRMZM2G009638 or GRMZM2G059117 or GRMZM2G086869 or GRMZM2G059117 or GRMZM2G045550 or GRMZM2G059117 or GRMZM2G041456 or GRMZM2G059117 or GRMZM2G475897 or GRMZM2G059117 or ndhK or GRMZM2G059117 or GRMZM2G448389 or GRMZM2G059117 or GRMZM2G093855 or GRMZM2G059117 or GRMZM2G131575 or GRMZM2G078468 or GRMZM2G326945 or GRMZM2G078468 or GRMZM2G008232 or GRMZM2G078468 or GRMZM2G158131 or GRMZM2G078468 or GRMZM2G158766 or GRMZM2G078468 or GRMZM2G063271 or GRMZM2G078468 or GRMZM2G319074 or GRMZM2G078468 or atpI or GRMZM2G078468 or atpB or GRMZM2G078468 or atp4 or GRMZM2G078468 or GRMZM2G036685 or GRMZM2G078468 or GRMZM2G079777 or GRMZM2G078468 or GRMZM2G305757 or GRMZM2G078468 or GRMZM2G359735 or GRMZM2G078468 or vpp1 or GRMZM2G078468 or GRMZM2G066111 or GRMZM2G078468 or atpH or GRMZM2G078468 or GRMZM2G109418 or GRMZM2G078468 or GRMZM2G470035 or GRMZM2G078468 or GRMZM2G094497 or GRMZM2G078468 or sal1 or GRMZM2G078468 or GRMZM2G080423 or GRMZM2G078468 or GRMZM2G321725 or GRMZM2G078468 or GRMZM2G048375 or GRMZM2G078468 or GRMZM2G391833 or GRMZM2G078468 or GRMZM2G021331 or GRMZM2G078468 or GRMZM2G150367 or GRMZM2G078468 or GRMZM2G372709 or GRMZM2G078468 or AC194341.4_FGP002 or GRMZM2G078468 or GRMZM2G157758 or GRMZM2G078468 or GRMZM5G867882 or GRMZM2G078468 or GRMZM2G030167 or GRMZM2G078468 or GRMZM2G070807 or GRMZM2G078468 or GRMZM5G898887 or GRMZM2G078468 or GRMZM2G354621 or GRMZM2G078468 or GRMZM2G354615 or GRMZM2G078468 or GRMZM2G138220 or GRMZM2G078468 or GRMZM2G048907 or GRMZM2G078468 or GRMZM2G019999 or GRMZM2G078468 or GRMZM5G893252 or GRMZM2G078468 or atp6 or GRMZM2G078468 or GRMZM2G332102 or GRMZM2G078468 or GRMZM2G701024 or GRMZM2G078468 or GRMZM2G181151 or GRMZM2G078468 or GRMZM2G701207 or GRMZM2G078468 or GRMZM2G062854 or GRMZM2G078468 or GRMZM2G401040 or GRMZM2G078468 or GRMZM2G128877 or GRMZM2G078468 or GRMZM2G391831 or GRMZM2G078468 or GRMZM2G364172 or GRMZM2G078468 or GRMZM2G118558 or GRMZM2G078468 or GRMZM2G156068 or GRMZM2G078468 or GRMZM2G042380 or GRMZM2G078468 or GRMZM2G025171 or GRMZM2G078468 or GRMZM2G114052 or GRMZM2G078468 or GRMZM2G421857 or GRMZM2G078468 or GRMZM2G470307 or GRMZM2G078468 or GRMZM2G078839 or GRMZM2G078468 or GRMZM2G028774 or GRMZM2G078468 or GRMZM2G016068 or GRMZM2G078468 or GRMZM2G069229 or GRMZM2G078468 or GRMZM2G041275 or GRMZM2G078468 or GRMZM2G070360 or GRMZM2G078468 or GRMZM2G052088 or GRMZM2G078468 or GRMZM2G042078 or
(continued) GRMZM2G078468 or GRMZM2G143234 or GRMZM2G078468 or GRMZM2G143128 or GRMZM2G078468 or GRMZM2G011980 or GRMZM2G078468 or GRMZM2G449987 or GRMZM2G078468 or GRMZM2G021635 or GRMZM2G078468 or GRMZM2G154344 or GRMZM2G078468 or GRMZM2G100872 or GRMZM2G078468 or GRMZM2G015844 or GRMZM2G078468 or GRMZM2G171628 or GRMZM2G078468 or GRMZM2G336839 or GRMZM2G078468 or GRMZM2G429727 or GRMZM2G078468 or GRMZM2G163233 or GRMZM2G078468 or GRMZM2G146292 or GRMZM2G078468 or GRMZM2G331417 or GRMZM2G078468 or GRMZM2G367206 or GRMZM2G078468 or GRMZM2G319022 or GRMZM2G078468 or GRMZM2G069458 or GRMZM2G078468 or GRMZM2G009638 or GRMZM2G078468 or GRMZM2G086869 or GRMZM2G078468 or GRMZM2G045550 or GRMZM2G078468 or GRMZM2G041456 or GRMZM2G078468 or GRMZM2G475897 or GRMZM2G078468 or ndhK or GRMZM2G078468 or GRMZM2G448389 or GRMZM2G078468 or GRMZM2G093855 or GRMZM2G078468 or GRMZM2G131575 or GRMZM2G326945 or GRMZM2G008232 or GRMZM2G326945 or GRMZM2G158131 or GRMZM2G326945 or GRMZM2G158766 or GRMZM2G326945 or GRMZM2G063271 or GRMZM2G326945 or GRMZM2G319074 or GRMZM2G326945 or atpI or GRMZM2G326945 | -